One subsystem of AGORA 1.03 Clostridium perfringens ATCC 13124, a genome-scale metabolic model of Clostridium perfringens ATCC 13124: 7 reactions and 8 genes.

reaction | equation | compartment | EC | gene rule | PMID
glutamate racemase | D-Glutamate <=> L-glutamate(1-) | cytosol | 5.1.1.3 | 195103.9.peg.2772 | -
L-Alanine Transaminase | 2-Oxoglutarate + L-alanine <=> L-glutamate(1-) + pyruvate | cytosol | 2.6.1.2 | - | -
Glutamine Synthetase | ATP + L-glutamate(1-) + Ammonium => ADP + L-glutamine + H+ + phosphate | cytosol | 6.3.1.2 | 195103.9.peg.2773 | -
glutaminase | L-glutamine + H2O => L-glutamate(1-) + Ammonium | cytosol | 1.4.1.13, 1.4.7.1, 3.5.1.2 | 195103.9.peg.2189 or 195103.9.peg.548 | -
Glutamate Decarboxylase | L-glutamate(1-) + H+ => 4-Aminobutanoate + CO2 | cytosol | 4.1.1.15 | g.203.peg.1808 or g.203.peg.2534 | -
glutamate dehydrogenase (NADP) | L-glutamate(1-) + H2O + NADP+ <=> 2-Oxoglutarate + H+ + NADPH + Ammonium | cytosol | 1.4.1.13, 1.4.1.3, 1.4.1.4 | 195103.9.peg.1712 | -
L-Glutamate:NADP+ oxidoreductase (transaminating) | 2 L-glutamate(1-) + NADP+ <=> 2-Oxoglutarate + L-glutamine + H+ + NADPH | cytosol | - | g.203.peg.1075 and unknown gene | -

Subsystem: Glutamate metabolism